Pathway: Arginine and proline metabolism - Achromobacter xylosoxidans NCTC10807
KEGG pathway axx00330
Organism: Achromobacter xylosoxidans NCTC10807 (Prokaryotes > Bacteria > Betaproteobacteria > Achromobacter)
Genes are placed on KEGG's reference pathway by orthology. The organism may not use every step.
Class: Metabolism > Amino acid metabolism

Proline biosynthesis, glutamate => proline (module M00015, complete in this genome)
Step 1: L-Glutamate => L-Glutamyl 5-phosphate. ATP + L-Glutamate <=> ADP + L-Glutamyl 5-phosphate (R00239, EC 2.7.2.11). Catalysed by glutamate 5-kinase: proB (ERS451415_05829).
Step 2: L-Glutamyl 5-phosphate => L-Glutamate 5-semialdehyde. L-Glutamate 5-semialdehyde + Orthophosphate + NADP+ <=> L-Glutamyl 5-phosphate + NADPH + H+ (R03313, EC 1.2.1.41). Catalysed by glutamate-5-semialdehyde dehydrogenase: proA_6 (ERS451415_04700).
Step 3: L-Glutamate 5-semialdehyde <=> (S)-1-Pyrroline-5-carboxylate. L-Glutamate 5-semialdehyde <=> (S)-1-Pyrroline-5-carboxylate + H2O (R03314). Non-enzymatic.
Step 4: (S)-1-Pyrroline-5-carboxylate <=> L-Proline. L-Proline + NADP+ <=> (S)-1-Pyrroline-5-carboxylate + NADPH + H+ (R01251, EC 1.5.1.2). Catalysed by pyrroline-5-carboxylate reductase: proC_1 (ERS451415_02739), proC_2 (ERS451415_04766), proC_3 (ERS451415_05598).

Proline degradation, proline => glutamate (module M00970, complete in this genome)
Step 1: L-Proline => (S)-1-Pyrroline-5-carboxylate. L-Proline + Quinone <=> (S)-1-Pyrroline-5-carboxylate + Hydroquinone (R01253, EC 1.5.5.2). Catalysed by proline dehydrogenase: fadM_2 (ERS451415_02157); RHH-type transcriptional regulator, proline utilization regulon repressor / proline dehydrogenase / delta 1-pyrroline-5-carboxylate dehydrogenase: putA (ERS451415_03912).
Step 2: (S)-1-Pyrroline-5-carboxylate <=> L-Glutamate 5-semialdehyde. L-Glutamate 5-semialdehyde <=> (S)-1-Pyrroline-5-carboxylate + H2O (R03314). Non-enzymatic.
Step 3: L-Glutamate 5-semialdehyde => L-Glutamate. L-Glutamate 5-semialdehyde + NADP+ + H2O <=> L-Glutamate + NADPH + H+ (R13148, EC 1.2.1.88). Catalysed by RHH-type transcriptional regulator, proline utilization regulon repressor / proline dehydrogenase / delta 1-pyrroline-5-carboxylate dehydrogenase: putA.

Polyamine biosynthesis, arginine => agmatine => putrescine => spermidine (module M00133, partly present)
Step 1: L-Arginine => Agmatine. L-Arginine <=> Agmatine + CO2 (R00566, EC 4.1.1.19). Catalysed by arginine decarboxylase: cadA_3 (ERS451415_04188), adiA (ERS451415_05424).
Step 2: Agmatine => Putrescine. Reaction R01157. No gene is listed for this step.
Step 3: New starting compound: S-Adenosyl-L-methionine => S-Adenosylmethioninamine. S-Adenosyl-L-methionine + H+ <=> S-Adenosylmethioninamine + CO2 (R00178, EC 4.1.1.50). Catalysed by S-adenosylmethionine decarboxylase: speH (ERS451415_04647).
Step 4: S-Adenosylmethioninamine + Putrescine => Spermidine. S-Adenosylmethioninamine + Putrescine <=> 5'-Methylthioadenosine + Spermidine (R01920, EC 2.5.1.16). Catalysed by spermidine synthase: speE_3 (ERS451415_04652), speE_1 (ERS451415_00260), speE_2 (ERS451415_03681).

GABA biosynthesis, prokaryotes, putrescine => GABA (module M00136, partly present)
Step 1: Putrescine => gamma-L-Glutamylputrescine. Reaction R07414. No gene is listed for this step.
Step 2: gamma-L-Glutamylputrescine => gamma-Glutamyl-gamma-aminobutyraldehyde. gamma-L-Glutamylputrescine + H2O + Oxygen <=> gamma-Glutamyl-gamma-aminobutyraldehyde + Ammonia + Hydrogen peroxide (R07415, EC 1.4.3.-). Catalysed by gamma-glutamylputrescine oxidase: puuB_3 (ERS451415_04598).
Step 3: gamma-Glutamyl-gamma-aminobutyraldehyde => 4-(L-gamma-Glutamylamino)butanoate. gamma-Glutamyl-gamma-aminobutyraldehyde + NAD+ + H2O <=> 4-(L-gamma-Glutamylamino)butanoate + NADH + H+ (R07417, EC 1.2.1.99). Catalysed by 4-(gamma-glutamylamino)butanal dehydrogenase: puuC_1 (ERS451415_02058). Alternatively: gamma-Glutamyl-gamma-aminobutyraldehyde + NADP+ + H2O <=> 4-(L-gamma-Glutamylamino)butanoate + NADPH + H+ (R07418, EC 1.2.1.99). Catalysed by 4-(gamma-glutamylamino)butanal dehydrogenase: puuC_1.
Step 4: 4-(L-gamma-Glutamylamino)butanoate => 4-Aminobutanoate. Reaction R07419. No gene is listed for this step.

Further reactions
N4-Acetylaminobutanal => 4-Acetamidobutanoate. N4-Acetylaminobutanal + NAD+ + H2O <=> 4-Acetamidobutanoate + NADH + H+ (R05050, EC 1.2.1.3). Catalysed by aldehyde dehydrogenase (NAD+): puuC_2 (ERS451415_02338).
(S)-1-Pyrroline-5-carboxylate <=> L-Proline. L-Proline + NAD+ <=> (S)-1-Pyrroline-5-carboxylate + NADH + H+ (R01248, EC 1.5.1.2). Catalysed by pyrroline-5-carboxylate reductase: proC_1, proC_2, proC_3.
L-Arginine => L-Ornithine. L-Arginine + H2O <=> L-Ornithine + Urea (R00551, EC 3.5.3.1). Catalysed by arginase: rocF (ERS451415_02759).
4-Guanidinobutanamide => 4-Guanidinobutanoate. 4-Guanidinobutanamide + H2O <=> 4-Guanidinobutanoate + Ammonia (R03180, EC 3.5.1.4). Catalysed by amidase: amiE (ERS451415_00385), nylA_1 (ERS451415_01884), gatA_7 (ERS451415_04704), nylA_2 (ERS451415_05511), gatA_4 (ERS451415_03322), gatA_5 (ERS451415_03470), gatA_10 (ERS451415_05506).
Octopine => L-Arginine. Octopine + H2O + Acceptor <=> L-Arginine + Pyruvate + Reduced acceptor (R12707). Catalysed by octopine oxidase subunit A: trxB_1 (ERS451415_00044); octopine oxidase subunit B: thiO_2 (ERS451415_00042).
N-Carbamoylputrescine => Putrescine. N-Carbamoylputrescine + H2O <=> Putrescine + CO2 + Ammonia (R01152, EC 3.5.1.53). Catalysed by N-carbamoylputrescine amidase: ERS451415_03186.
4-Aminobutyraldehyde => 4-Aminobutanoate. 4-Aminobutyraldehyde + NADP+ + H2O <=> 4-Aminobutanoate + NADPH + H+ (R01986, EC 1.2.1.3). Catalysed by aldehyde dehydrogenase (NAD+): puuC_2.
4-Aminobutyraldehyde => 4-Aminobutanoate. 4-Aminobutyraldehyde + NAD+ + H2O <=> 4-Aminobutanoate + NADH + H+ (R02549, EC 1.2.1.3). Catalysed by aldehyde dehydrogenase (NAD+): puuC_2.
Putrescine => N-Acetylputrescine. Acetyl-CoA + Putrescine <=> CoA + N-Acetylputrescine (R01154, EC 2.3.1.57). Catalysed by diamine N-acetyltransferase: speG_1 (ERS451415_02343).
Creatinine => N-Methylhydantoin. Creatinine + H2O <=> N-Methylhydantoin + Ammonia (R02922, EC 3.5.4.21). Catalysed by cytosine/creatinine deaminase: codA (ERS451415_00047).
N-Methylhydantoin <=> N-Carbamoylsarcosine. ATP + N-Methylhydantoin + 2 H2O <=> ADP + Orthophosphate + N-Carbamoylsarcosine (R03187, EC 3.5.2.14). Catalysed by N-methylhydantoinase A: acxA_1 (ERS451415_00035); N-methylhydantoinase B: acxB (ERS451415_00036).
L-Glutamate 5-semialdehyde => L-Glutamate. L-Glutamate 5-semialdehyde + NAD+ + H2O <=> L-Glutamate + NADH + H+ (R00245, EC 1.2.1.88). Catalysed by RHH-type transcriptional regulator, proline utilization regulon repressor / proline dehydrogenase / delta 1-pyrroline-5-carboxylate dehydrogenase: putA.
(S)-1-Pyrroline-5-carboxylate => L-Glutamate. (S)-1-Pyrroline-5-carboxylate + NAD+ + 2 H2O <=> L-Glutamate + NADH + H+ (R00707, EC 1.2.1.88). Catalysed by RHH-type transcriptional regulator, proline utilization regulon repressor / proline dehydrogenase / delta 1-pyrroline-5-carboxylate dehydrogenase: putA.
L-1-Pyrroline-3-hydroxy-5-carboxylate => Hydroxyproline. Hydroxyproline + NAD+ <=> L-1-Pyrroline-3-hydroxy-5-carboxylate + NADH + H+ (R03291, EC 1.5.1.2). Catalysed by pyrroline-5-carboxylate reductase: proC_1, proC_2, proC_3.
L-1-Pyrroline-3-hydroxy-5-carboxylate => Hydroxyproline. Hydroxyproline + NADP+ <=> L-1-Pyrroline-3-hydroxy-5-carboxylate + NADPH + H+ (R03293, EC 1.5.1.2). Catalysed by pyrroline-5-carboxylate reductase: proC_1, proC_2, proC_3.
L-4-Hydroxyglutamate semialdehyde => L-erythro-4-Hydroxyglutamate. L-erythro-4-Hydroxyglutamate + NADH + H+ <=> L-4-Hydroxyglutamate semialdehyde + NAD+ + H2O (R05051, EC 1.2.1.88). Catalysed by RHH-type transcriptional regulator, proline utilization regulon repressor / proline dehydrogenase / delta 1-pyrroline-5-carboxylate dehydrogenase: putA.
L-erythro-4-Hydroxyglutamate => (4R)-4-Hydroxy-2-oxoglutarate. L-erythro-4-Hydroxyglutamate + 2-Oxoglutarate <=> (4R)-4-Hydroxy-2-oxoglutarate + L-Glutamate (R05052, EC 2.6.1.1). Catalysed by aspartate aminotransferase: ERS451415_00614, aspC_3 (ERS451415_05276), aspC_1 (ERS451415_03009).
L-erythro-4-Hydroxyglutamate => (4R)-4-Hydroxy-2-oxoglutarate. D-Aspartate + (4R)-4-Hydroxy-2-oxoglutarate <=> Oxaloacetate + L-erythro-4-Hydroxyglutamate (R05053, EC 2.6.1.21). Catalysed by D-alanine transaminase: dat (ERS451415_06011).
L-1-Pyrroline-3-hydroxy-5-carboxylate => L-erythro-4-Hydroxyglutamate. L-1-Pyrroline-3-hydroxy-5-carboxylate + NAD+ + 2 H2O <=> L-erythro-4-Hydroxyglutamate + NADH + H+ (R04444, EC 1.2.1.88). Catalysed by RHH-type transcriptional regulator, proline utilization regulon repressor / proline dehydrogenase / delta 1-pyrroline-5-carboxylate dehydrogenase: putA.
L-1-Pyrroline-3-hydroxy-5-carboxylate => L-erythro-4-Hydroxyglutamate. L-1-Pyrroline-3-hydroxy-5-carboxylate + NADP+ + 2 H2O <=> L-erythro-4-Hydroxyglutamate + NADPH + H+ (R04445, EC 1.2.1.88). Catalysed by RHH-type transcriptional regulator, proline utilization regulon repressor / proline dehydrogenase / delta 1-pyrroline-5-carboxylate dehydrogenase: putA.
L-Proline <=> D-Proline (R01255, EC 5.1.1.4). Catalysed by proline racemase: ERS451415_04733.
L-Ornithine <=> L-Proline. L-Ornithine <=> L-Proline + Ammonia (R00671, EC 4.3.1.12). Catalysed by ornithine cyclodeaminase: ERS451415_00270.
Peptide => L-Proline. Peptide + H2O <=> L-Proline + Peptide (R00135, EC 3.4.11.5). Catalysed by proline iminopeptidase: pip (ERS451415_05521).

Compounds on the reference map, across all species
Peptide; S-Adenosyl-L-methionine; Pyruvate; L-Glutamate; Glyoxylate; L-Arginine; L-Ornithine; Urea; Putrescine; L-Proline; Agmatine; Sarcosine; p-Coumaroyl-CoA; Creatine; Spermidine; 4-Aminobutanoate; Feruloyl-CoA; 5-Aminopentanoate; N-Carbamoylputrescine; L-Aspartate 4-semialdehyde; Nitric oxide; 4-Aminobutyraldehyde; Guanidinoacetate; Spermine; D-Proline; Creatinine; Homocarnosine; 1,3-Diaminopropane; 4-Guanidinobutanoate; N-Carbamoylsarcosine; 5-Amino-2-oxopentanoic acid; S-Adenosylmethioninamine; Hydroxyproline; L-Glutamate 5-semialdehyde; N-Acetyl-L-glutamate 5-semialdehyde; Nopaline; Phosphocreatine; N-Methylhydantoin; 4-Guanidinobutanal; N-Acetylputrescine; 4-Acetamidobutanoate; 4-Guanidinobutanamide; Phosphoguanidinoacetate; L-Glutamyl 5-phosphate; N2-Succinyl-L-arginine; Norspermidine; N2-Succinyl-L-ornithine; 1-Pyrroline-2-carboxylate; 5-Guanidino-2-oxopentanoate; (S)-1-Pyrroline-5-carboxylate; Octopine; L-1-Pyrroline-3-hydroxy-5-carboxylate; trans-3-Hydroxy-L-proline; N-Succinyl-L-glutamate; N-Succinyl-L-glutamate 5-semialdehyde; N(omega)-Hydroxyarginine; N4-Acetylaminobutanal; L-4-Hydroxyglutamate semialdehyde; L-Arginine phosphate; (4R)-4-Hydroxy-2-oxoglutarate; L-erythro-4-Hydroxyglutamate; Feruloylputrescine; gamma-L-Glutamylputrescine; gamma-Glutamyl-gamma-aminobutyraldehyde; 4-(L-gamma-Glutamylamino)butanoate; Carboxyspermidine; Carboxynorspermidine; p-Coumaroylputrescine; cis-3-Hydroxy-L-proline

Modules complete in this genome
Proline biosynthesis, glutamate => proline (M00015)
Proline degradation, proline => glutamate (M00970)

Related pathways
Citrate cycle (TCA cycle); Arginine biosynthesis; Alanine, aspartate and glutamate metabolism; Glycine, serine and threonine metabolism; Cysteine and methionine metabolism; Lysine degradation; beta-Alanine metabolism; D-Amino acid metabolism; Glutathione metabolism; Glyoxylate and dicarboxylate metabolism; Butanoate metabolism; Pantothenate and CoA biosynthesis
